Carbon fixation in photosynthetic organisms in Bifidobacterium adolescentis (strain ATCC 15703 / DSM 20083 / NCTC 11814 / E194a)
Subsystem of Path2Models BMID000000141981, a genome-scale metabolic model of Bifidobacterium adolescentis (strain ATCC 15703 / DSM 20083 / NCTC 11814 / E194a). It holds 17 reactions and 24 genes.
The model assigns no subsystems; reactions are grouped by the KEGG pathway of their KEGG reaction, so a group may be only a fragment of its pathway. Arrows are two-way because the pipeline did not curate directions.

- D-fructofuranose 1,6-bisphosphate(4-) <=> D-glyceraldehyde 3-phosphate + glycerone phosphate in the intracellular. D-fructose-1,6-bisphosphate D-glyceraldehyde-3-phosphate-lyase (glycerone-phosphate-forming) (EC 4.1.2.13), encoded by fbaA [BAD_0066] or MetaCyc_GHPT_71_MONOMER.
- H(+) + NADH(2-) + 3-phosphonato-D-glyceroyl phosphate(4-) <=> D-glyceraldehyde 3-phosphate + NAD(+) + phosphate in the intracellular. D-glyceraldehyde-3-phosphate:NAD+ oxidoreductase (phosphorylating) (EC 1.2.1.12, 1.2.1.13, 1.2.1.59), encoded by gap [BAD_1079] or MetaCyc_GHPT_1126_MONOMER.
- glycerone phosphate <=> D-glyceraldehyde 3-phosphate in the intracellular. D-glyceraldehyde-3-phosphate aldose-ketose-isomerase (EC 5.3.1.1), encoded by tpiA [BAD_0834] or MetaCyc_GHPT_877_MONOMER.
- sedoheptulose 7-phosphate(2-) + D-glyceraldehyde 3-phosphate <=> D-xylulose 5-phosphate(2-) + D-ribose 5-phosphate in the intracellular. Sedoheptulose-7-phosphate:D-glyceraldehyde-3-phosphate glycolaldehyde transferase (EC 2.2.1.1), encoded by tkt [BAD_0829] or MetaCyc_GHPT_872_MONOMER.
- D-ribulose 5-phosphate(2-) <=> D-ribose 5-phosphate in the intracellular. D-ribose-5-phosphate aldose-ketose-isomerase (EC 5.3.1.20, 5.3.1.6), encoded by rpiA [BAD_0361] or MetaCyc_GHPT_378_MONOMER.
- D-xylulose 5-phosphate(2-) <=> D-ribulose 5-phosphate(2-) in the intracellular. D-Ribulose-5-phosphate 3-epimerase (EC 5.1.3.1), encoded by rpe [BAD_0793] or MetaCyc_GHPT_831_MONOMER.
- D-xylulose 5-phosphate(2-) + D-erythrose 4-phosphate(2-) <=> D-glyceraldehyde 3-phosphate + beta-D-fructofuranose 6-phosphate(2-) in the intracellular. D-Fructose 6-phosphate:D-glyceraldehyde-3-phosphate glycolaldehyde transferase (EC 2.2.1.1), encoded by tkt [BAD_0829] or MetaCyc_GHPT_872_MONOMER.
- H(+) + 3-phosphonato-D-glyceroyl phosphate(4-) + NADPH <=> NADP(+) + D-glyceraldehyde 3-phosphate + phosphate in the intracellular. D-glyceraldehyde-3-phosphate:NADP+ oxidoreductase (phosphorylating) (EC 1.2.1.13, 1.2.1.59), encoded by gap [BAD_1079] or MetaCyc_GHPT_1126_MONOMER.
- H2O + acetyl phosphate(2-) + D-glyceraldehyde 3-phosphate <=> D-xylulose 5-phosphate(2-) + phosphate in the intracellular. D-Xylulose 5-phosphate D-glyceraldehyde-3-phosphate-lyase (adding phosphate; acetyl-phosphate-forming) (EC 4.1.2.22, 4.1.2.9), encoded by MetaCyc_GHPT_722_MONOMER.
- H2O + D-erythrose 4-phosphate(2-) + acetyl phosphate(2-) <=> beta-D-fructofuranose 6-phosphate(2-) + phosphate in the intracellular. D-fructose-6-phosphate D-erythrose-4-phosphate-lyase (adding phosphate; acetyl-phosphate-forming) (EC 4.1.2.22, 4.1.2.9), encoded by BAD_RS03665 [BAD_0687] or MetaCyc_GHPT_722_MONOMER.
- H(+) + NADH(2-) + oxaloacetate <=> NAD(+) + (S)-malate in the intracellular. (S)-malate:NAD+ oxidoreductase (EC 1.1.1.299, 1.1.1.37, 1.1.1.38), encoded by MetaCyc_GHPT_1164_MONOMER.
- D-erythrose 4-phosphate(2-) + glycerone phosphate <=> sedoheptulose 1,7-bisphosphate(4-) in the intracellular. Sedoheptulose 1,7-bisphosphate D-glyceraldehyde-3-phosphate-lyase (EC 4.1.2.-, 4.1.2.13), encoded by fbaA [BAD_0066].
- 3-phosphonato-D-glyceroyl phosphate(4-) + ADP <=> 3-phospho-D-glycerate + ATP in the intracellular. ATP:3-phospho-D-glycerate 1-phosphotransferase (EC 2.7.2.3), encoded by BAD_RS04470 [BAD_0835] or MetaCyc_GHPT_878_MONOMER.
- pyruvate + L-glutamate <=> 2-oxoglutarate + L-alanine zwitterion in the intracellular. L-Alanine:2-oxoglutarate aminotransferase (EC 2.6.1.2), encoded by BAD_RS04450 [BAD_0831] or BAD_RS01035 [BAD_0196] or MetaCyc_GHPT_874_MONOMER.
- oxaloacetate + L-glutamate <=> 2-oxoglutarate + L-aspartate(1-) in the intracellular. L-Aspartate:2-oxoglutarate aminotransferase (EC 2.6.1.1), encoded by BAD_RS01035 [BAD_0196] or BAD_RS04450 [BAD_0831] or MetaCyc_GHPT_1274_MONOMER or MetaCyc_GHPT_204_MONOMER or MetaCyc_GHPT_254_MONOMER.
- H(+) + oxaloacetate + phosphate <=> CO(2) + H2O + phosphoenolpyruvate in the intracellular. phosphate:oxaloacetate carboxy-lyase (adding phosphate;phosphoenolpyruvate-forming) (EC 4.1.1.31), encoded by BAD_RS00130 [BAD_0024].
- CO(2) + ADP + phosphoenolpyruvate <=> ATP + oxaloacetate in the intracellular. ATP:oxaloacetate carboxy-lyase (transphosphorylating;phosphoenolpyruvate-forming) (EC 4.1.1.49), encoded by BAD_RS00130 [BAD_0024].

Genes: fbaA, MetaCyc_GHPT_71_MONOMER, gap, MetaCyc_GHPT_1126_MONOMER, tpiA, MetaCyc_GHPT_877_MONOMER, BAD_RS04470, MetaCyc_GHPT_878_MONOMER, tkt, MetaCyc_GHPT_872_MONOMER, rpiA, MetaCyc_GHPT_378_MONOMER, rpe, MetaCyc_GHPT_831_MONOMER, BAD_RS01035, BAD_RS04450, MetaCyc_GHPT_1274_MONOMER, MetaCyc_GHPT_204_MONOMER, MetaCyc_GHPT_254_MONOMER, MetaCyc_GHPT_874_MONOMER, BAD_RS00130, BAD_RS03665, MetaCyc_GHPT_722_MONOMER, MetaCyc_GHPT_1164_MONOMER